curated_model_2017_09_19_15:20:31 (gulermalaria/iPfal17_curation): Anaplerotic Reactions
Organism: an organism or community that the file does not name
4 reactions and 4 genes.
The model file names no subsystems; reactions are grouped by the subsystem or pathway that their identifiers have in BiGG, VMH, KEGG or MetaCyc, so a group may be only a fragment of its pathway.

reaction | equation | compartment | EC | gene rule | PMID
PPA2: Inorganic triphosphatase | H2O + Inorganic_triphosphate => H + Phosphate + Diphosphate | cytoplasm | 3.6.1.25 | PF14_0541 or PFC0710w | -
PPA: Inorganic diphosphatase | H2O + Diphosphate => 2 H + 2 Phosphate | cytoplasm | 3.6.1.1 | PF14_0541 or PFC0710w | -
PPC: Phosphoenolpyruvate carboxylase | CO2 + H2O + Phosphoenolpyruvate => H + Oxaloacetate + Phosphate | cytoplasm | 4.1.1.31 | PF14_0246 | -
PPCK: Phosphoenolpyruvate carboxykinase (ATP) | ATP + Oxaloacetate => ADP + CO2 + Phosphoenolpyruvate | cytoplasm | 4.1.1.49 | PF13_0234 | -